Alternate Carbon Metabolism in an organism or community that the file does not name (part 2 of 2)
Subsystem of SRR9219851.asm1 (Gibbons-Lab/2021_microbiome_course_data), a genome-scale metabolic model of an organism or community that the file does not name. It holds 208 reactions and 244 genes.
The model file names no subsystems; reactions are grouped by the subsystem or pathway that their identifiers have in BiGG, VMH, KEGG or MetaCyc, so a group may be only a fragment of its pathway.

106. L-ribulose-phosphate 4-epimerase (RBP4E), EC 5.1.3.4
   L-Ribulose 5-phosphate <-> D-Xylulose 5-phosphate  (cytosol)
   Genes: k141_290_3 or k141_310_81 or k141_40_32 or k141_57_18
   Rhea 22368, 22369; KEGG R05850; MetaNetX MNXR103434

107. L-ascorbate 6-phosphate lactonase (ASCBPL), EC 3.1.1.-
   L-ascorbate-6-phosphate + H2O -> 3-keto-L-gulonate-6-phosphate + H+  (cytosol)
   Genes: k141_40_26
   Rhea 28803, 28804; KEGG R07677; MetaNetX MNXR138067

108. 3-keto-L-gulonate 6-phosphate decarboxylase (KG6PDC), EC 4.1.1.85
   3-keto-L-gulonate-6-phosphate + H+ -> CO2 + L-Xylulose 5-phosphate  (cytosol)
   Genes: k141_40_30 or k141_57_16
   Rhea 14353, 14354; KEGG R07125; MetaNetX MNXR100935

109. L-xylulose 5-phosphate 3-epimerase (X5PL3E), EC 5.-.-.-, 5.1.3.22
   L-Xylulose 5-phosphate -> L-Ribulose 5-phosphate  (cytosol)
   Genes: k141_40_31 or k141_57_17
   Rhea 18497, 18498; KEGG R03244; MetaNetX MNXR105224

110. 6-phospho-beta-glucosidase (BGLA1)
   6-Phospho-beta-D-glucosyl-(1,4)-D-glucose + H2O -> D-Glucose 6-phosphate + D-Glucose  (cytosol)
   Genes: k141_132_24 or k141_174_56 or k141_19_3 or k141_319_24
   MetaNetX MNXR96242

111. 3,5-cyclic-nucleotide phosphodiesterase (CDGUNPD)
   Cyclic diguanosine monophosphate + H2O -> 5-Phosphoguanylyl(3->5)guanosine + H+  (cytosol)
   Genes: k141_145_14 or k141_166_11 or k141_21_10 or k141_223_5 or k141_223_9 or k141_259_21 or k141_287_32 or k141_38_86 or k141_78_22
   MetaNetX MNXR96524

112. Cinnamate dioxygenase (CINNDO), EC 1.14.12.19
   Trans-Cinnamate + H+ + Nicotinamide adenine dinucleotide - reduced + O2 -> Cis-3-(3-carboxyethenyl)-3,5-cyclohexadiene-1,2-diol + Nicotinamide adenine dinucleotide  (cytosol)
   Genes: k141_10_45 and k141_10_47 and k141_10_48 and k141_10_49
   Rhea 25058, 25059; KEGG R06783; MetaNetX MNXR96722

113. 2,3-dihydroxycinnamate dehydrogenase (DHCIND), EC 1.3.1.87
   Cis-3-(3-carboxyethenyl)-3,5-cyclohexadiene-1,2-diol + Nicotinamide adenine dinucleotide -> 2,3-dihydroxicinnamic acid + H+ + Nicotinamide adenine dinucleotide - reduced  (cytosol)
   Genes: k141_10_46
   Rhea 25066, 25067; KEGG R06785; MetaNetX MNXR97378

114. Cytidine hydrolase (CYTDH), EC 3.2.2.3, 3.2.2.8
   Cytidine + H2O -> Cytosine + D-Ribose  (cytosol)
   Genes: k141_195_9 or k141_217_15 or k141_290_34
   Rhea 27958, 27959; KEGG R02137; MetaNetX MNXR97040

115. 2,3-diaminopropionate amonnia lyase (DAPAL), EC 4.3.1.15
   2,3-diaminopropionate + H2O + H+ -> 2 Ammonium + Pyruvate  (cytosol)
   Rhea 22084, 22085; KEGG R00195; MetaNetX MNXR97138

116. Diacetylchitobiose-6-phosphate hydrolase (DC6PH)
   Diacetylchitobiose-6-phosphate + H2O -> N-Acetyl-D-glucosamine 6-phosphate + N-Acetyl-D-glucosamine  (cytosol)
   Genes: k141_19_3
   MetaNetX MNXR96671

117. 2,5-diketo-D-gluconate reductase (DKGLCNR1)
   2,5-diketo-D-gluconate + H+ + Nicotinamide adenine dinucleotide phosphate - reduced -> 2-Dehydro-L-gulonate + Nicotinamide adenine dinucleotide phosphate  (cytosol)
   Genes: k141_271_1 or k141_331_24
   MetaNetX MNXR97489

118. 2-Dehydro-L-gulonate reductase to gluconate (NADH) (2DGULRGx)
   2-Dehydro-L-gulonate + H+ + Nicotinamide adenine dinucleotide - reduced -> D-Gluconate + Nicotinamide adenine dinucleotide  (cytosol)
   Genes: k141_254_20
   MetaNetX MNXR94785

119. 2-Dehydro-L-gulonate reductase to gluconate (NADPH) (2DGULRGy)
   2-Dehydro-L-gulonate + H+ + Nicotinamide adenine dinucleotide phosphate - reduced -> D-Gluconate + Nicotinamide adenine dinucleotide phosphate  (cytosol)
   Genes: k141_254_20
   MetaNetX MNXR94786

120. 2-dehydro-L-gulonate reductase (NADH) (2DGULRx)
   2-Dehydro-L-gulonate + H+ + Nicotinamide adenine dinucleotide - reduced -> L-Idonate + Nicotinamide adenine dinucleotide  (cytosol)
   Genes: k141_254_20
   MetaNetX MNXR94787

121. 2-dehydro-L-gulonate reductase (NADPH) (2DGULRy)
   2-Dehydro-L-gulonate + H+ + Nicotinamide adenine dinucleotide phosphate - reduced -> L-Idonate + Nicotinamide adenine dinucleotide phosphate  (cytosol)
   Genes: k141_254_20
   MetaNetX MNXR94788

122. 2,5-diketo-D-gluconate reductase (NADH) (DKGLCNR2x)
   2,5-diketo-D-gluconate + H+ + Nicotinamide adenine dinucleotide - reduced -> 5-Dehydro-D-gluconate + Nicotinamide adenine dinucleotide  (cytosol)
   Genes: k141_254_20
   Rhea 30103, 30104; MetaNetX MNXR97490

123. 2,5-diketo-D-gluconate reductase (NADPH) (DKGLCNR2y), EC 1.1.1.215
   2,5-diketo-D-gluconate + H+ + Nicotinamide adenine dinucleotide phosphate - reduced -> 5-Dehydro-D-gluconate + Nicotinamide adenine dinucleotide phosphate  (cytosol)
   Genes: k141_254_20
   Rhea 27634, 27635; KEGG R08879; MetaNetX MNXR97491

124. Deoxyribokinase (DRBK), EC 2.7.1.15
   ATP + Deoxyribose -> 2-Deoxy-D-ribose 5-phosphate + ADP + H+  (cytosol)
   Genes: k141_214_23 or k141_94_6
   KEGG R02750; MetaNetX MNXR97781

125. Deoxyribose-phosphate aldolase (DRPA), EC 4.1.2.4
   2-Deoxy-D-ribose 5-phosphate -> Acetaldehyde + Glyceraldehyde 3-phosphate  (cytosol)
   Genes: k141_106_31
   Rhea 12821, 12822; KEGG R01066; MetaNetX MNXR97787

126. Phosphopentomutase 2 (deoxyribose) (PPM2), EC 5.4.2.7
   2-Deoxy-D-ribose 1-phosphate <-> 2-Deoxy-D-ribose 5-phosphate  (cytosol)
   Genes: k141_106_29
   Rhea 25205, 25206; KEGG R02749; MetaNetX MNXR103116

127. D(-)-tartrate dehydratase (DTARTD), EC 4.2.1.81
   D-tartrate -> H2O + Oxaloacetate  (cytosol)
   Genes: k141_108_43 or k141_168_1 or k141_174_113
   Rhea 18289, 18290; KEGG R00340; MetaNetX MNXR97802

128. D-fructose 1-phosphate phosphatase (F1PP)
   D-Fructose 1-phosphate + H2O -> D-Fructose + Phosphate  (cytosol)
   Genes: k141_112_17 or k141_174_34 or k141_175_11 or k141_201_12

129. L-fucose isomerase (FCI), EC 5.3.1.3
   L-Fucose <-> L-fuculose  (cytosol)
   Genes: k141_332_74
   MetaNetX MNXR99468

130. L-fuculokinase (FCLK), EC 2.7.1.51
   ATP + L-fuculose -> ADP + L-Fuculose 1-phosphate + H+  (cytosol)
   Genes: k141_332_73
   Rhea 12376, 12377; KEGG R03241; MetaNetX MNXR99469

131. Beta-fructofuranosidase (FFSD), EC 3.2.1.26
   H2O + Sucrose 6-phosphate -> D-Fructose + D-Glucose 6-phosphate  (cytosol)
   KEGG R03921; MetaNetX MNXR99590

132. Fructose-1-phosphate kinase (FRUK), EC 2.7.1.56
   ATP + D-Fructose 1-phosphate -> ADP + D-Fructose 1,6-bisphosphate + H+  (cytosol)
   Genes: k141_145_23
   Rhea 14213, 14214; MetaNetX MNXR99652

133. Glycerol-2-phosphate phosphatase (G2PP), EC 3.1.3.19
   Glycerol 2-phosphate + H2O -> Glycerol + Phosphate  (cytosol)
   Genes: k141_307_12
   Rhea 13105, 13106; KEGG R01043; MetaNetX MNXR99852

134. Glycerol 2-phosphate phosphatase (periplasmic) (G2PPpp), EC 3.1.3.19
   Glycerol 2-phosphate + H2O -> Glycerol + Phosphate  (periplasm)
   Genes: k141_53_17 or k141_99_29
   Rhea 13105, 13106; KEGG R01043; MetaNetX MNXR99852

135. Galactarate dehydratase (GALCTD), EC 4.2.1.42
   D-Galactarate -> 5-Dehydro-4-deoxy-D-glucarate + H2O  (cytosol)
   Genes: k141_193_30 or k141_25_9
   Rhea 16005, 16006; KEGG R05608; MetaNetX MNXR99955

136. 5-dehydro-4-deoxyglucarate aldolase (GLCRAL), EC 4.1.2.20
   5-Dehydro-4-deoxy-D-glucarate -> 2-Hydroxy-3-oxopropanoate + Pyruvate  (cytosol)
   Genes: k141_193_28
   Rhea 27726, 27727; KEGG R02754; MetaNetX MNXR100219

137. Hydroxypyruvate isomerase (HPYRI), EC 5.3.1.22
   Hydroxypyruvate <-> 2-Hydroxy-3-oxopropanoate  (cytosol)
   Genes: k141_174_82 or k141_345_6
   Rhea 11952, 11953; KEGG R01394; MetaNetX MNXR100692

138. Tartronate semialdehyde reductase (TRSARr), EC 1.1.1.60
   2-Hydroxy-3-oxopropanoate + H+ + Nicotinamide adenine dinucleotide - reduced <-> (R)-Glycerate + Nicotinamide adenine dinucleotide  (cytosol)
   Genes: k141_193_27 or k141_345_5
   Rhea 18845, 18846; KEGG R01745; MetaNetX MNXR100682

139. L-galactonate oxidoreductase (GALCTLO), EC 1.1.1.
   L-Galactonate + Nicotinamide adenine dinucleotide -> H+ + Nicotinamide adenine dinucleotide - reduced + D-Tagaturonate  (cytosol)
   Genes: k141_106_54
   Rhea 30183, 30184; MetaNetX MNXR99956

140. Glucuronate isomerase (D-galacturonate) (GUI2), EC 5.3.1.12
   D-Galacturonate <-> D-Tagaturonate  (cytosol)
   Genes: k141_334_6
   KEGG R01983; MetaNetX MNXR100469

141. Tagaturonate reductase (TAGURr), EC 1.1.1.58
   D-Altronate + Nicotinamide adenine dinucleotide <-> H+ + Nicotinamide adenine dinucleotide - reduced + D-Tagaturonate  (cytosol)
   Genes: k141_319_12
   Rhea 17813, 17814; KEGG R02555; MetaNetX MNXR104710

142. Galactonate dehydratase (GALCTND), EC 4.2.1.140, 4.2.1.6
   D-Galactonate -> 2-Dehydro-3-deoxy-D-galactonate + H2O  (cytosol)
   Genes: k141_201_17
   Rhea 18649, 18650; KEGG R03033; MetaNetX MNXR99957

143. 2-dehydro-3-deoxygalactonokinase (DDGALK), EC 2.7.1.178, 2.7.1.58
   2-Dehydro-3-deoxy-D-galactonate + ATP -> 2-Dehydro-3-deoxy-D-galactonate 6-phosphate + ADP + H+  (cytosol)
   Genes: k141_201_15
   Rhea 16525, 16526; KEGG R03387; MetaNetX MNXR97213

144. Aldose-1-epimerase (GALM2pp), EC 5.1.3.3
   Beta D-Galactose -> D-Galactose  (periplasm)
   Genes: k141_175_80
   Rhea 28675, 28676; MetaNetX MNXR99987

145. A-galactosidase (melibiose) (GALS3), EC 3.2.1.22
   H2O + Melibiose -> D-Galactose + D-Glucose  (cytosol)
   Genes: k141_108_45 or k141_120_13 or k141_175_15
   MetaNetX MNXR138470

146. Galactokinase (GALKr), EC 2.7.1.6
   ATP + D-Galactose <-> ADP + Alpha-D-Galactose 1-phosphate + H+  (cytosol)
   Genes: k141_166_47 or k141_175_79
   Rhea 13553, 13554; KEGG R01092; MetaNetX MNXR99985

147. Glucarate dehydratase (GLCRD), EC 4.2.1.40
   D-Glucarate -> 5-Dehydro-4-deoxy-D-glucarate + H2O  (cytosol)
   Genes: k141_332_88 or k141_332_89
   Rhea 14573, 14574; KEGG R02752; MetaNetX MNXR100220

148. Galactitol-1-phosphate dehydrogenase (GLTPD), EC 1.1.1.251
   Galactitol 1-phosphate + Nicotinamide adenine dinucleotide <-> H+ + Nicotinamide adenine dinucleotide - reduced + D-Tagatose 6-phosphate  (cytosol)
   Genes: k141_166_3 or k141_218_47 or k141_53_22 or k141_8_20
   KEGG R05571; MetaNetX MNXR100275

149. Phosphofructokinase (PFK_2), EC 2.7.1.11, 2.7.1.144, 2.7.1.56
   ATP + D-Tagatose 6-phosphate -> ADP + H+ + D-Tagatose 1,6-biphosphate  (cytosol)
   Genes: k141_147_2 or k141_25_57 or k141_55_31
   Rhea 12420, 12421; KEGG R03236; MetaNetX MNXR102509

150. Glycolate oxidase (GLYCTO2)
   Glycolate + Ubiquinone-8 -> Glyoxylate + Ubiquinol-8  (cytosol)
   Genes: k141_28_4 or (k141_28_2 and k141_28_3 and k141_28_4)
   MetaNetX MNXR100339

151. Glycolate oxidase (GLYCTO3)
   Glycolate + Menaquinone 8 -> Glyoxylate + Menaquinol 8  (cytosol)
   Genes: k141_28_4 or (k141_28_2 and k141_28_3 and k141_28_4)
   MetaNetX MNXR100340

152. Glycolate oxidase (GLYCTO4)
   2-Demethylmenaquinone 8 + Glycolate -> 2-Demethylmenaquinol 8 + Glyoxylate  (cytosol)
   Genes: k141_28_4 or (k141_28_2 and k141_28_3 and k141_28_4)
   MetaNetX MNXR100341

153. 3-phosphohydroxypyruvate phosphatase (HPYRP)
   3-Phosphohydroxypyruvate + H2O -> Hydroxypyruvate + Phosphate  (cytosol)
   Genes: k141_38_68

154. Hydroxypyruvate reductase (NADH) (HPYRRx), EC 1.1.1.26, 1.1.1.29, 1.1.1.81
   H+ + Hydroxypyruvate + Nicotinamide adenine dinucleotide - reduced -> (R)-Glycerate + Nicotinamide adenine dinucleotide  (cytosol)
   Genes: k141_132_14 or k141_158_32 or k141_254_20 or k141_324_2 or k141_332_62
   Rhea 17905, 17906; KEGG R01388; MetaNetX MNXR100325

155. Hydroxypyruvate reductase (NADPH) (HPYRRy), EC 1.1.1.79, 1.1.1.81
   H+ + Hydroxypyruvate + Nicotinamide adenine dinucleotide phosphate - reduced -> (R)-Glycerate + Nicotinamide adenine dinucleotide phosphate  (cytosol)
   Genes: k141_132_14 or k141_158_32 or k141_254_20
   Rhea 18657, 18658; KEGG R01392; MetaNetX MNXR100336

156. Myo-Inositol:oxygen oxidoreductase (INOSTO), EC 1.13.99.1
   Myo-Inositol + O2 <-> D-Glucuronate + H2O + H+  (cytosol)
   Genes: k141_224_29
   Rhea 23696, 23697; KEGG R01184; MetaNetX MNXR100839

157. Glucuronate isomerase (D-glucuronate) (GUI1), EC 5.3.1.12
   D-Glucuronate <-> D-Fructuronate  (cytosol)
   Genes: k141_334_6
   Rhea 13049, 13050; KEGG R01482; MetaNetX MNXR100468

158. Mannonate oxidoreductase (MANAO), EC 1.1.1.57
   D-Mannonate + Nicotinamide adenine dinucleotide <-> D-Fructuronate + H+ + Nicotinamide adenine dinucleotide - reduced  (cytosol)
   Genes: k141_319_39 or k141_34_13
   Rhea 15729, 15730; KEGG R02454; MetaNetX MNXR101389

159. B-galactosidase (LACZ), EC 3.2.1.108, 3.2.1.23
   H2O + Lactose -> D-Galactose + D-Glucose  (cytosol)
   Genes: k141_35_4 or k141_41_3 or k141_84_7
   Rhea 10076, 10077; KEGG R01100, R06114; MetaNetX MNXR101000

160. B-galactosidase (LACZpp), EC 3.2.1.108, 3.2.1.23
   H2O + Lactose -> D-Galactose + D-Glucose  (periplasm)
   Genes: k141_84_7
   Rhea 10076, 10077; KEGG R01100, R06114; MetaNetX MNXR101000

161. Lyxose isomerase (LYXI), EC 5.3.1.-
   L-Lyxose -> L-Xylulose  (cytosol)
   Genes: k141_25_70
   KEGG R01906; MetaNetX MNXR138561

162. L-xylulokinase (XYLK2), EC 2.7.1.53
   ATP + L-Xylulose -> ADP + H+ + L-Xylulose 5-phosphate  (cytosol)
   Genes: k141_336_48 or k141_57_15
   Rhea 18869, 18870; KEGG R01901; MetaNetX MNXR138925

163. Malate decarboxylating oxidoreductase (decarboxylating) (MALDDH), EC 1.1.1.83
   D-Malate + Nicotinamide adenine dinucleotide -> CO2 + Nicotinamide adenine dinucleotide - reduced + Pyruvate  (cytosol)
   Genes: k141_38_55
   Rhea 18365, 18366; KEGG R00215; MetaNetX MNXR101339

164. 2-O-alpha-mannosyl-6-phosphate-D-glycerate hydrolase (MANPGH), EC 3.2.1.170
   H2O + 2(alpha-D-Mannosyl-6-phosphate)-D-glycerate -> (R)-Glycerate + D-Mannose 6-phosphate  (cytosol)
   KEGG R09645; MetaNetX MNXR101397

165. Mannose 6-phosphate phosphatase (MN6PP)
   H2O + D-Mannose 6-phosphate -> D-Mannose + Phosphate  (cytosol)
   Genes: k141_109_58 or k141_175_11 or k141_201_12 or k141_55_35
   Rhea 28554, 28555; MetaNetX MNXR101671

166. Hexokinase (D-mannose:ATP) (HEX4), EC 2.7.1.1, 2.7.1.7
   ATP + D-Mannose -> ADP + H+ + D-Mannose 6-phosphate  (cytosol)
   Genes: k141_101_44 or k141_99_40
   Rhea 11028, 11029; KEGG R01326; MetaNetX MNXR95795

167. Phosphomannomutase (PMANM), EC 5.4.2.8
   D-Mannose 1-phosphate <-> D-Mannose 6-phosphate  (cytosol)
   Genes: k141_117_24 or k141_166_44
   Rhea 11140, 11141; KEGG R01818; MetaNetX MNXR101729

168. 1-O-Methyl-Beta-D-glucuronidase (METGLCUR)
   H2O + 1-O-methyl-Beta-D-glucuronate -> D-Glucuronate + Methanol  (cytosol)
   Genes: k141_227_2

169. Alcohol dehydrogenase (methanol) (ALCD1), EC 1.1.1.244
   Methanol + Nicotinamide adenine dinucleotide <-> Formaldehyde + H+ + Nicotinamide adenine dinucleotide - reduced  (cytosol)
   Genes: k141_19_1 or k141_57_29 or k141_99_10
   Rhea 19401, 19402; KEGG R00605; MetaNetX MNXR95708

170. D-mannonate hydrolyase (MNNH), EC 4.2.1.8
   D-Mannonate -> 2-Dehydro-3-deoxy-D-gluconate + H2O  (cytosol)
   Genes: k141_34_12
   Rhea 20097, 20098; KEGG R05606; MetaNetX MNXR138624

171. 2-Oxobutanoate formate lyase (OBTFL), EC 2.3.1.54
   2-Oxobutanoate + Coenzyme A -> Formate + Propanoyl-CoA  (cytosol)
   Genes: k141_10_6 or k141_209_15 or k141_42_4 or (k141_193_19 and k141_42_3) or (k141_209_15 and k141_209_16) or (k141_209_16 and k141_25_19) or (k141_42_3 and k141_42_4) or (k141_10_6 and k141_42_3 and k141_42_4)
   Rhea 28054, 28055; KEGG R06987; MetaNetX MNXR102135

172. Formyl-CoA Transferase (FORCT), EC 2.8.3.16
   Formyl-CoA(4-) + Oxalate <-> Formate + Oxalyl-CoA  (cytosol)
   Genes: k141_67_2
   Rhea 16545, 16546; KEGG R07290; MetaNetX MNXR99616

173. Oxalyl-CoA decarboxylase (OXCDC), EC 4.1.1.8
   H+ + Oxalyl-CoA -> CO2 + Formyl-CoA(4-)  (cytosol)
   Genes: k141_67_3
   Rhea 19333, 19334; KEGG R01908; MetaNetX MNXR102239

174. Ring 1,2-phenylacetyl-CoA epoxidase (NADPH) (PACCOAE)
   H+ + Nicotinamide adenine dinucleotide phosphate - reduced + O2 + Phenylacetyl-CoA -> H2O + Nicotinamide adenine dinucleotide phosphate + Ring 1,2-epoxyphenylacetyl-CoA  (cytosol)
   Genes: k141_315_4
   MetaNetX MNXR102314

175. Ring 1,2-epoxyphenylacetyl-CoA isomerase (oxepin-CoA forming) (REPHACCOAI)
   Ring 1,2-epoxyphenylacetyl-CoA <-> 2-oxepin-2(3H)-ylideneacetyl-CoA  (cytosol)
   Genes: k141_221_4
   MetaNetX MNXR103993

176. Oxepin-CoA hydrolase/ 3-oxo-5,6-dehydrosuberyl-CoA semialdehyde dehydrogenase (NADP+) (OXCOAHDH)
   2-oxepin-2(3H)-ylideneacetyl-CoA + 2 H2O + Nicotinamide adenine dinucleotide phosphate -> 3-oxo-5,6-dehydrosuberyl-CoA + 2 H+ + Nicotinamide adenine dinucleotide phosphate - reduced  (cytosol)
   Rhea 34875, 34876; MetaNetX MNXR102240

177. 3-oxo-5,6-dehydrosuberyl-CoA thiolase (OXDHCOAT), EC 2.3.1.223
   3-oxo-5,6-dehydrosuberyl-CoA + Coenzyme A -> 2,3-dehydroadipyl-CoA + Acetyl-CoA  (cytosol)
   Genes: k141_109_90 or (k141_109_90 and k141_221_4)
   Rhea 34439, 34440; MetaNetX MNXR102241

178. 2,3-dehydroadipyl-CoA hydratase (DHACOAH), EC 4.2.1.17
   2,3-dehydroadipyl-CoA + H2O <-> (3S)-3-Hydroxyadipyl-CoA  (cytosol)
   Genes: k141_109_91 or k141_290_28 or k141_308_5
   Rhea 34863, 34864; MetaNetX MNXR97357

179. Acetyl-CoA:acetoacetyl-CoA transferase (ACACCT), EC 2.8.3.8, 2.8.3.9
   Acetoacetate + Acetyl-CoA -> Acetoacetyl-CoA + Acetate  (cytosol)
   Genes: k141_170_2 or (k141_21_11 and k141_21_12)
   Rhea 27806, 27807; KEGG R01359; MetaNetX MNXR95193

180. Acetyl-CoA:hexanoate-CoA transferase (HXCT), EC 2.8.3.8
   Acetyl-CoA + Hexanoate (n-C6:0) -> Acetate + Hexanoyl-CoA (n-C6:0CoA)  (cytosol)
   Genes: k141_21_11 and k141_21_12
   MetaNetX MNXR100751

181. Phytase (periplasm) (PHYTSpp)
   6 H2O + Myo-Inositol hexakisphosphate -> Myo-Inositol + 6 Phosphate  (periplasm)
   Genes: k141_158_66
   MetaNetX MNXR102659

182. Propane-1,2-diol:NADP+ 1-oxidoreductase (PPDOy), EC 1.1.1
   H+ + D-Lactaldehyde + Nicotinamide adenine dinucleotide phosphate - reduced -> (R)-Propane-1,2-diol + Nicotinamide adenine dinucleotide phosphate  (cytosol)
   Genes: k141_180_5 or k141_331_24
   MetaNetX MNXR103108

183. Phenylpropanoate Dioxygenase (PPPNDO), EC 1.14.12.19
   H+ + Nicotinamide adenine dinucleotide - reduced + O2 + Phenylpropanoate -> Cis-3-(3-carboxyethyl)-3,5-cyclohexadiene-1,2-diol + Nicotinamide adenine dinucleotide  (cytosol)
   Genes: k141_10_45 and k141_10_47 and k141_10_48 and k141_10_49
   Rhea 20357, 20358; MetaNetX MNXR103134

184. 2,3-dihydroxyphenylpropionate dehydrogenase (DHPPD), EC 1.3.1.87
   Cis-3-(3-carboxyethyl)-3,5-cyclohexadiene-1,2-diol + Nicotinamide adenine dinucleotide -> 3-(2,3-Dihydroxyphenyl)propanoate + H+ + Nicotinamide adenine dinucleotide - reduced  (cytosol)
   Genes: k141_10_46
   Rhea 25062, 25063; MetaNetX MNXR97434

185. Ribose 5-phosphate phosphatase (R5PPpp)
   H2O + Alpha-D-Ribose 5-phosphate -> Phosphate + D-Ribose  (periplasm)
   Genes: k141_53_17 or k141_99_29
   MetaNetX MNXR103410

186. L-rhamnose isomerase (RMI), EC 5.3.1.14
   L-Rhamnose <-> L-Rhamnulose  (cytosol)
   Genes: k141_25_70
   Rhea 23160, 23161; KEGG R02437; MetaNetX MNXR104038

187. Rhamnulokinase (RMK), EC 2.7.1.5
   ATP + L-Rhamnulose -> ADP + H+ + L-Rhamnulose 1-phosphate  (cytosol)
   Genes: k141_25_69
   Rhea 20117, 20118; KEGG R03014; MetaNetX MNXR104039

188. Ribulose-5-Phosphate Phosphatase (RU5PP)
   H2O + D-Ribulose 5-phosphate -> Phosphate + D-Ribulose  (cytosol)
   Genes: k141_112_17

189. Sucrose hydrolyzing enzyme (SUCR), EC 2.4.1.10, 2.4.1.4, 2.4.1.9, 3.2.1.10, 3.2.1.20, 3.2.1.26, 3.2.1.48
   H2O + Sucrose -> D-Fructose + D-Glucose  (cytosol)
   Genes: k141_313_12
   KEGG R00801, R06087; MetaNetX MNXR104638

190. D Tagatose 1 phosphate kinase (TAG1PK)
   ATP + D-Tagatose-1-phosphate -> ADP + 3 H+ + D-Tagatose 1,6-biphosphate  (cytosol)
   Genes: k141_55_31
   MetaNetX MNXR104664

191. L(+)-tartrate dehydratase (TARTD), EC 4.2.1.32
   L-tartrate -> H2O + Oxaloacetate  (cytosol)
   Genes: k141_41_17 and k141_41_18
   Rhea 15413, 15414; KEGG R00339; MetaNetX MNXR104718

192. Taurine dioxygenase (TAUDO), EC 1.14.11.17
   2-Oxoglutarate + O2 + Taurine -> Aminoacetaldehyde + CO2 + H+ + Sulfite + Succinate  (cytosol)
   Genes: k141_99_18
   Rhea 15909, 15910; KEGG R05320; MetaNetX MNXR104730

193. Alpha,alpha-trehalase (periplasm) (TREHpp), EC 3.2.1.28
   H2O + Trehalose -> 2 D-Glucose  (periplasm)
   Genes: k141_250_18
   Rhea 20868, 20869; KEGG R00010, R06103; MetaNetX MNXR95163

194. UDP-N-acetyl-D-galactosamine pyrophosphohydrolase (periplasm) (UACGALPpp), EC 3.6.1.45
   H2O + UDP-N-acetyl-D-galactosamine -> N-Acetyl-D-galactosamine 1-phosphate + 2 H+ + UMP  (periplasm)
   Genes: k141_229_3
   MetaNetX MNXR105017

195. N-acetyl-D-galactosamine 1-phosphatase (periplasm) (ACGAL1PPpp), EC 3.1.3.10
   N-Acetyl-D-galactosamine 1-phosphate + H2O -> N-Acetyl-D-galactosamine + Phosphate  (periplasm)
   MetaNetX MNXR95233

196. UDP-N-acetyl-D-glucosamine pyrophosphohydrolase (periplasm) (UACGAMPpp), EC 3.6.1.45
   H2O + UDP-N-acetyl-D-glucosamine -> N-Acetyl-D-glucosamine 1-phosphate + 2 H+ + UMP  (periplasm)
   Genes: k141_229_3
   MetaNetX MNXR105020

197. UDPgalactose pyrophosphohydrolase (UDPGALPpp), EC 3.6.1.45
   H2O + UDPgalactose -> Alpha-D-Galactose 1-phosphate + 2 H+ + UMP  (periplasm)
   Genes: k141_229_3
   MetaNetX MNXR105060

198. D-galactose 1-phosphatase (GAL1PPpp), EC 3.1.3.94
   Alpha-D-Galactose 1-phosphate + H2O -> D-Galactose + Phosphate  (periplasm)
   Genes: k141_158_53
   Rhea 29315, 29316; KEGG R10622; MetaNetX MNXR99922

199. UDPglucose pyrophosphohydrolase (UDPGPpp), EC 3.6.1.45, 3.6.1.8, 3.6.1.9
   H2O + UDPglucose -> D-Glucose 1-phosphate + 2 H+ + UMP  (periplasm)
   Genes: k141_229_3
   Rhea 29555, 29556; KEGG R00287; MetaNetX MNXR143430

200. UDP-D-glucuronate pyrophosphohydrolase (periplasm) (UGLCURPpp)
   H2O + UDP-D-glucuronate -> D-Glucuronate 1-phosphate + 2 H+ + UMP  (periplasm)
   Genes: k141_229_3
   Rhea 29559, 29560; MetaNetX MNXR105055

201. Uridine hydrolase (URIH), EC 3.2.2.3
   H2O + Uridine -> D-Ribose + Uracil  (cytosol)
   Genes: k141_195_9 or k141_217_15 or k141_290_34
   Rhea 15577, 15578; KEGG R01080; MetaNetX MNXR105161

202. Acyl-CoA dehydrogenase (pentanoyl-CoA) (VCOAD)
   Flavin adenine dinucleotide oxidized + Pentanoyl-CoA <-> Flavin adenine dinucleotide reduced + Pent-2-enoyl-CoA  (cytosol)
   Genes: k141_271_12 or k141_290_25
   Rhea 43456, 43457; MetaNetX MNXR105196

203. Xylose isomerase (XYLI1), EC 5.3.1.5
   D-Xylose <-> D-Xylulose  (cytosol)
   Genes: k141_254_34
   Rhea 22816, 22817; KEGG R01432; MetaNetX MNXR105253

204. Xylulokinase (XYLK), EC 2.7.1.17
   ATP + D-Xylulose -> ADP + H+ + D-Xylulose 5-phosphate  (cytosol)
   Genes: k141_254_33 or k141_336_48
   Rhea 10964, 10965; KEGG R01639; MetaNetX MNXR105255

205. Gamma-glutamyl-gamma aminobutyric acid dehydrogenase (GGGABADr), EC 1.2.1.-
   Gamma-glutamyl-gamma-butyraldehyde + H2O + Nicotinamide adenine dinucleotide phosphate <-> Gamma-glutamyl-gamma aminobutyric acid + 2 H+ + Nicotinamide adenine dinucleotide phosphate - reduced  (cytosol)
   Genes: k141_312_5
   Rhea 28410, 28411; KEGG R07418; MetaNetX MNXR100113

206. Gamma-glutamyl-gamma-aminobutyric acid hydrolase (GGGABAH), EC 3.5.1.94
   Gamma-glutamyl-gamma aminobutyric acid + H2O -> 4-Aminobutanoate + L-Glutamate  (cytosol)
   Genes: k141_312_3
   Rhea 19737, 19738; KEGG R07419; MetaNetX MNXR100114

207. Gamma glutamyl putrescine synthase (GGPTRCS), EC 6.3.1.11
   ATP + L-Glutamate + Putrescine -> ADP + Gamma-glutamyl-putrescine + H+ + Phosphate  (cytosol)
   Genes: k141_312_2
   MetaNetX MNXR100132

208. Gamma glutamyl putrescine oxidase (GGPTRCO)
   Gamma-glutamyl-putrescine + H2O + O2 -> Gamma-glutamyl-gamma-butyraldehyde + Hydrogen peroxide + Ammonium  (cytosol)
   Genes: k141_312_6
   MetaNetX MNXR100131